Cardiolipin Biosynthesis CL(10:0/i-18:0/a-21:0/a-25:0) (PW183828)

Organism: Homo sapiens
Category: Metabolic

Summary:
Cardiolipin (CL) is an important component of the inner mitochondrial membrane where it constitutes about 20% of the total lipid composition. It is essential for the optimal function of numerous enzymes that are involved in mitochondrial energy metabolism (Wikipedia). Cardiolipin biosynthesis occurs mainly in the mitochondria, but there also exists an alternative synthesis route for CDP-diacylglycerol that takes place in the endoplasmic reticulum. This second route may supplement this pathway. All membrane-localized enzymes are coloured dark green in the image. First, dihydroxyacetone phosphate (or glycerone phosphate) from glycolysis is used by the cytosolic enzyme glycerol-3-phosphate dehydrogenase [NAD(+)] to synthesize sn-glycerol 3-phosphate. Second, the mitochondrial outer membrane enzyme glycerol-3-phosphate acyltransferase esterifies an acyl-group to the sn-1 position of sn-glycerol 3-phosphate to form 1-acyl-sn-glycerol 3-phosphate (lysophosphatidic acid or LPA). Third, the enzyme 1-acyl-sn-glycerol-3-phosphate acyltransferase converts LPA into phosphatidic acid (PA or 1,2-diacyl-sn-glycerol 3-phosphate) by esterifying an acyl-group to the sn-2 position of the glycerol backbone. PA is then transferred to the inner mitochondrial membrane to continue cardiolipin synthesis. Fourth, magnesium-dependent phosphatidate cytidylyltransferase catalyzes the conversion of PA into CDP-diacylglycerol. Fifth, CDP-diacylglycerol--glycerol-3-phosphate 3-phosphatidyltransferase synthesizes phosphatidylglycerophosphate (PGP). Sixth, phosphatidylglycerophosphatase and protein-tyrosine phosphatase dephosphorylates PGP to form phosphatidylglycerol (PG). Last, cardiolipin synthase catalyzes the synthesis of cardiolipin by transferring a phosphatidyl group from a second CDP-diacylglycerol to PG. It requires a divalent metal cation cofactor.

Reactions among these elements:
1. Dihydroxyacetone phosphate + NADH => Glycerol 3-phosphate + NAD; enzyme: Glycerol-3-phosphate dehydrogenase [NAD(+)], cytoplasmic (GPD1)
2. Decanoyl-CoA + Glycerol 3-phosphate => Coenzyme A + LysoPA(10:0/0:0); enzyme: Glycerol-3-phosphate acyltransferase (GPAM), glycerol-3-phosphate acyltransferase
3. LysoPA(10:0/0:0) + Isooctadecanoyl-CoA => Coenzyme A + PA(10:0/i-18:0); enzyme: 1-Acyl-sn-glycerol-3-phosphate acyltransferase epsilon

Proteins:
Glycerol-3-phosphate dehydrogenase [NAD(+)], cytoplasmic (GPD1, P21695); 1-Acyl-sn-glycerol-3-phosphate acyltransferase epsilon (AGPAT5, Q9NUQ2); Phosphatidate cytidylyltransferase 2 (CDS2, O95674); CDP-diacylglycerol--glycerol-3-phosphate 3-phosphatidyltransferase, mitochondrial (PGS1, Q32NB8); Phosphatidylglycerophosphatase and protein-tyrosine phosphatase 1 (PTPMT1, Q8WUK0); Cardiolipin synthase (CRLS1, Q9UJA2); Glycerol-3-phosphate acyltransferase

Genes in the diagram:
GPAM

Metabolites:
CDP-DG(a-21:0/a-25:0); Coenzyme A; Cytidine monophosphate; Cytidine triphosphate; Decanoyl-CoA; Dihydroxyacetone phosphate; Glycerol 3-phosphate; Hydrogen Ion; Isooctadecanoyl-CoA; LysoPA(10:0/0:0); NAD; NADH; PA(10:0/i-18:0); PG(16:0/16:0); Phosphate; Pyrophosphate; Water

References:
PMID 16678169, PMID 21173190, PMID 22409430, PMID 16460752